One subsystem of ML_bin_26_pep (JianfengLiu1/Biohydrogen_GEMs_iMeta), a genome-scale metabolic model of an organism or community that the file does not name: 8 reactions and 1 gene.
The model file names no subsystems; reactions are grouped by the subsystem or pathway that their identifiers have in BiGG, VMH, KEGG or MetaCyc, so a group may be only a fragment of its pathway.

reaction | equation | compartment | EC | gene rule | PMID
NADH hydratase | H2O + Nicotinamide adenine dinucleotide - reduced → (R)-NADHX | cytosol | - | ML_bin_26_GM001762 (can also be spontaneous) | -
NADHX epimerase | Adenosine 5'-(3-{5-[(2S)-5-carbamoyl-2-hydroxy-3,4-dihydropyridin-1-yl]-5-deoxy-?-D-ribofuranosyl} dihydrogen diphosphate) ⇌ (R)-NADHX | cytosol | - | - | -
NADH hydratase | H2O + Nicotinamide adenine dinucleotide - reduced → Adenosine 5'-(3-{5-[(2S)-5-carbamoyl-2-hydroxy-3,4-dihydropyridin-1-yl]-5-deoxy-?-D-ribofuranosyl} dihydrogen diphosphate) | cytosol | - | ML_bin_26_GM001762 (can also be spontaneous) | -
NADHX dehydratase | ADP + Adenosine 5'-(3-{5-[(2S)-5-carbamoyl-2-hydroxy-3,4-dihydropyridin-1-yl]-5-deoxy-?-D-ribofuranosyl} dihydrogen diphosphate) → AMP + H+ + Nicotinamide adenine dinucleotide - reduced + Phosphate | cytosol | - | - | -
NADPH hydratase | H2O + Nicotinamide adenine dinucleotide phosphate - reduced → (R)-NADPHX | cytosol | - | ML_bin_26_GM001762 (can also be spontaneous) | -
NADPHX epimerase | (R)-NADPHX ⇌ (S)-NADPHX | cytosol | - | - | -
NADPHX dehydratase | ADP + (S)-NADPHX → AMP + H+ + Nicotinamide adenine dinucleotide phosphate - reduced + Phosphate | cytosol | - | - | -
NADPH hydratase | H2O + Nicotinamide adenine dinucleotide phosphate - reduced → (S)-NADPHX | cytosol | - | ML_bin_26_GM001762 (can also be spontaneous) | -

Subsystem: Metabolite Repair